# Biosynthesis of amino acids - Candidatus Moanibacter tarae
KEGG pathway mtar01230
Organism: Candidatus Moanibacter tarae (Prokaryotes > Bacteria > Verrucomicrobiota > Moanibacter)
Projected from a reference pathway through KEGG orthologs, so not all of it need apply to this organism.
Class: Pathway map

[Valine/isoleucine biosynthesis, pyruvate => valine / 2-oxobutanoate => isoleucine (module M00019, complete in this genome)]
1) Pyruvate => (S)-2-Acetolactate. (S)-2-Acetolactate + CO2 <=> 2 Pyruvate (R00226, EC 2.2.1.6). Catalysed by acetolactate synthase I/II/III large subunit: ilvB_1 (DF168_00360), aruI (DF168_00364), ilvB_2 (DF168_00394), ilvI_2 (DF168_00399), ilvI_4 (DF168_01196), ilvB1 (DF168_01865); acetolactate synthase I/III small subunit: ilvH (DF168_00632).
2) (S)-2-Acetolactate <=> 3-Hydroxy-3-methyl-2-oxobutanoic acid (R05071, EC 1.1.1.86). Catalysed by ketol-acid reductoisomerase: ilvC (DF168_00633).
3) 3-Hydroxy-3-methyl-2-oxobutanoic acid => (R)-2,3-Dihydroxy-3-methylbutanoate. (R)-2,3-Dihydroxy-3-methylbutanoate + NADP+ <=> 3-Hydroxy-3-methyl-2-oxobutanoic acid + NADPH + H+ (R04440, EC 1.1.1.86). Catalysed by ketol-acid reductoisomerase: ilvC.
* Alternative to steps 2-3: (S)-2-Acetolactate => (R)-2,3-Dihydroxy-3-methylbutanoate. (R)-2,3-Dihydroxy-3-methylbutanoate + NADP+ <=> (S)-2-Acetolactate + NADPH + H+ (R04439, EC 1.1.1.86). Catalysed by ketol-acid reductoisomerase: ilvC.
4) (R)-2,3-Dihydroxy-3-methylbutanoate => 3-Methyl-2-oxobutanoic acid. (R)-2,3-Dihydroxy-3-methylbutanoate <=> 3-Methyl-2-oxobutanoic acid + H2O (R04441, EC 4.2.1.9). Catalysed by dihydroxy-acid dehydratase: ilvD (DF168_01713).
5) 3-Methyl-2-oxobutanoic acid <=> L-Valine. L-Valine + 2-Oxoglutarate <=> 3-Methyl-2-oxobutanoic acid + L-Glutamate (R01214, EC 2.6.1.42). Catalysed by branched-chain amino acid aminotransferase: ilvE_1 (DF168_00296), ilvE_2 (DF168_01272), ilvE_3 (DF168_01563).
6) New starting compound: 2-Oxobutanoate => (S)-2-Aceto-2-hydroxybutanoate. Pyruvate + 2-Oxobutanoate <=> (S)-2-Aceto-2-hydroxybutanoate + CO2 (R08648, EC 2.2.1.6). Catalysed by acetolactate synthase I/II/III large subunit: ilvB_1, aruI, ilvB_2, ilvI_2, ilvI_4, ilvB1; acetolactate synthase I/III small subunit: ilvH.
7) (S)-2-Aceto-2-hydroxybutanoate <=> (R)-3-Hydroxy-3-methyl-2-oxopentanoate (R05069, EC 1.1.1.86). Catalysed by ketol-acid reductoisomerase: ilvC.
8) (R)-3-Hydroxy-3-methyl-2-oxopentanoate => (R)-2,3-Dihydroxy-3-methylpentanoate. (R)-2,3-Dihydroxy-3-methylpentanoate + NADP+ <=> (R)-3-Hydroxy-3-methyl-2-oxopentanoate + NADPH + H+ (R05068, EC 1.1.1.86). Catalysed by ketol-acid reductoisomerase: ilvC.
9) (R)-2,3-Dihydroxy-3-methylpentanoate => (S)-3-Methyl-2-oxopentanoic acid. (R)-2,3-Dihydroxy-3-methylpentanoate <=> (S)-3-Methyl-2-oxopentanoic acid + H2O (R05070, EC 4.2.1.9). Catalysed by dihydroxy-acid dehydratase: ilvD.
10) (S)-3-Methyl-2-oxopentanoic acid <=> L-Isoleucine. L-Isoleucine + 2-Oxoglutarate <=> (S)-3-Methyl-2-oxopentanoic acid + L-Glutamate (R02199, EC 2.6.1.42). Catalysed by branched-chain amino acid aminotransferase: ilvE_1, ilvE_2, ilvE_3.

[Lysine biosynthesis, DAP aminotransferase pathway, aspartate => lysine (module M00527, complete in this genome)]
1) L-Aspartate => 4-Phospho-L-aspartate. ATP + L-Aspartate <=> ADP + 4-Phospho-L-aspartate (R00480, EC 2.7.2.4). Catalysed by aspartate kinase: lysC (DF168_00821).
2) 4-Phospho-L-aspartate => L-Aspartate 4-semialdehyde. L-Aspartate 4-semialdehyde + Orthophosphate + NADP+ <=> 4-Phospho-L-aspartate + NADPH + H+ (R02291, EC 1.2.1.11). Catalysed by aspartate-semialdehyde dehydrogenase: asd (DF168_00630).
3) L-Aspartate 4-semialdehyde => (2S,4S)-4-Hydroxy-2,3,4,5-tetrahydrodipicolinate. L-Aspartate 4-semialdehyde + Pyruvate <=> (2S,4S)-4-Hydroxy-2,3,4,5-tetrahydrodipicolinate + H2O (R10147, EC 4.3.3.7). Catalysed by 4-hydroxy-tetrahydrodipicolinate synthase: dapA_3 (DF168_00859), yjhH (DF168_01765).
4) (2S,4S)-4-Hydroxy-2,3,4,5-tetrahydrodipicolinate => 2,3,4,5-Tetrahydrodipicolinate. 2,3,4,5-Tetrahydrodipicolinate + NAD+ + H2O <=> (2S,4S)-4-Hydroxy-2,3,4,5-tetrahydrodipicolinate + NADH + H+ (R04198, EC 1.17.1.8). Catalysed by 4-hydroxy-tetrahydrodipicolinate reductase: dapB (DF168_00860). Alternatively: 2,3,4,5-Tetrahydrodipicolinate + NADP+ + H2O <=> (2S,4S)-4-Hydroxy-2,3,4,5-tetrahydrodipicolinate + NADPH + H+ (R04199, EC 1.17.1.8). Catalysed by 4-hydroxy-tetrahydrodipicolinate reductase: dapB.
5) 2,3,4,5-Tetrahydrodipicolinate => LL-2,6-Diaminoheptanedioate. LL-2,6-Diaminoheptanedioate + 2-Oxoglutarate <=> 2,3,4,5-Tetrahydrodipicolinate + L-Glutamate + H2O (R07613, EC 2.6.1.83). Catalysed by LL-diaminopimelate aminotransferase: dapL (DF168_02101).
6) LL-2,6-Diaminoheptanedioate <=> meso-2,6-Diaminoheptanedioate (R02735, EC 5.1.1.7). Catalysed by diaminopimelate epimerase: dapF (DF168_02266).
7) meso-2,6-Diaminoheptanedioate => L-Lysine. meso-2,6-Diaminoheptanedioate <=> L-Lysine + CO2 (R00451, EC 4.1.1.20). Catalysed by diaminopimelate decarboxylase: lysA (DF168_01650).

[Tryptophan biosynthesis, chorismate => tryptophan (module M00023, complete in this genome)]
1) Chorismate => Anthranilate. Chorismate + Ammonia <=> Anthranilate + Pyruvate + H2O (R00985, EC 4.1.3.27). Catalysed by anthranilate synthase component I: trpE (DF168_02080); anthranilate synthase component II: pabA (DF168_00521). Alternatively: Chorismate + L-Glutamine <=> Anthranilate + Pyruvate + L-Glutamate (R00986, EC 4.1.3.27). Catalysed by anthranilate synthase component I: trpE; anthranilate synthase component II: pabA.
2) Anthranilate => N-(5-Phospho-D-ribosyl)anthranilate. N-(5-Phospho-D-ribosyl)anthranilate + Diphosphate <=> Anthranilate + 5-Phospho-alpha-D-ribose 1-diphosphate (R01073, EC 2.4.2.18). Catalysed by anthranilate phosphoribosyltransferase: trpD (DF168_01857).
3) N-(5-Phospho-D-ribosyl)anthranilate <=> 1-(2-Carboxyphenylamino)-1-deoxy-D-ribulose 5-phosphate (R03509, EC 5.3.1.24). Catalysed by phosphoribosylanthranilate isomerase: trpF (DF168_00636).
4) 1-(2-Carboxyphenylamino)-1-deoxy-D-ribulose 5-phosphate => Indoleglycerol phosphate. 1-(2-Carboxyphenylamino)-1-deoxy-D-ribulose 5-phosphate <=> Indoleglycerol phosphate + CO2 + H2O (R03508, EC 4.1.1.48). Catalysed by indole-3-glycerol phosphate synthase: trpC (DF168_00773).
5) Indoleglycerol phosphate => L-Tryptophan. L-Serine + Indoleglycerol phosphate <=> L-Tryptophan + D-Glyceraldehyde 3-phosphate + H2O (R02722, EC 4.2.1.20). Catalysed by tryptophan synthase alpha chain: trpA (DF168_01416); tryptophan synthase beta chain: trpB (DF168_00910).

[Ornithine biosynthesis, glutamate => ornithine (module M00028, complete in this genome)]
1) L-Glutamate => N-Acetyl-L-glutamate. Acetyl-CoA + L-Glutamate <=> CoA + N-Acetyl-L-glutamate (R00259, EC 2.3.1.1). Catalysed by glutamate N-acetyltransferase / amino-acid N-acetyltransferase: argJ (DF168_00933).
2) N-Acetyl-L-glutamate => N-Acetyl-L-glutamate 5-phosphate. ATP + N-Acetyl-L-glutamate <=> ADP + N-Acetyl-L-glutamate 5-phosphate (R02649, EC 2.7.2.8). Catalysed by acetylglutamate kinase: argB (DF168_00934).
3) N-Acetyl-L-glutamate 5-phosphate => N-Acetyl-L-glutamate 5-semialdehyde. N-Acetyl-L-glutamate 5-semialdehyde + Orthophosphate + NADP+ <=> N-Acetyl-L-glutamate 5-phosphate + NADPH + H+ (R03443, EC 1.2.1.38). Catalysed by N-acetyl-gamma-glutamyl-phosphate reductase: argC (DF168_00932).
4) N-Acetyl-L-glutamate 5-semialdehyde => N-Acetylornithine. N-Acetylornithine + 2-Oxoglutarate <=> N-Acetyl-L-glutamate 5-semialdehyde + L-Glutamate (R02283, EC 2.6.1.11). Catalysed by acetylornithine/N-succinyldiaminopimelate aminotransferase: argD (DF168_00935).
5) N-Acetylornithine => L-Ornithine. N-Acetylornithine + H2O <=> Acetate + L-Ornithine (R00669, EC 3.5.1.16). Catalysed by acetylornithine deacetylase: argE_1 (DF168_00314), argE_2 (DF168_01840). Alternatively: N-Acetylornithine + L-Glutamate <=> L-Ornithine + N-Acetyl-L-glutamate (R02282, EC 2.3.1.35). Catalysed by glutamate N-acetyltransferase / amino-acid N-acetyltransferase: argJ.

[Threonine biosynthesis, aspartate => homoserine => threonine (module M00018, complete in this genome)]
1) L-Aspartate => 4-Phospho-L-aspartate. Reaction R00480 (lysC), as in step 1 of module M00527.
2) 4-Phospho-L-aspartate => L-Aspartate 4-semialdehyde. Reaction R02291 (asd), as in step 2 of module M00527.
3) L-Aspartate 4-semialdehyde => L-Homoserine. L-Homoserine + NAD+ <=> L-Aspartate 4-semialdehyde + NADH + H+ (R01773, EC 1.1.1.3). Catalysed by homoserine dehydrogenase: hom (DF168_00820). Alternatively: L-Homoserine + NADP+ <=> L-Aspartate 4-semialdehyde + NADPH + H+ (R01775, EC 1.1.1.3). Catalysed by homoserine dehydrogenase: hom.
4) L-Homoserine => O-Phospho-L-homoserine. ATP + L-Homoserine <=> ADP + O-Phospho-L-homoserine (R01771, EC 2.7.1.39). Catalysed by phosphoserine / homoserine phosphotransferase: DF168_00048.
5) O-Phospho-L-homoserine => L-Threonine. O-Phospho-L-homoserine + H2O <=> L-Threonine + Orthophosphate (R01466, EC 4.2.3.1). Catalysed by threonine synthase: thrC_1 (DF168_00280), thrC_2 (DF168_00822).

[Pentose phosphate pathway, non-oxidative phase, fructose-6P => ribose-5P (module M00007, complete in this genome)]
1) D-Fructose 6-phosphate + D-Glyceraldehyde 3-phosphate <=> D-Erythrose 4-phosphate + D-Xylulose 5-phosphate (R01067, EC 2.2.1.1). Catalysed by transketolase: DF168_01807.
2) D-Erythrose 4-phosphate + D-Fructose 6-phosphate <=> Sedoheptulose 7-phosphate + D-Glyceraldehyde 3-phosphate. Sedoheptulose 7-phosphate + D-Glyceraldehyde 3-phosphate <=> D-Erythrose 4-phosphate + D-Fructose 6-phosphate (R08575, EC 2.2.1.2). Catalysed by transaldolase: tal (DF168_01300).
3) Sedoheptulose 7-phosphate + D-Glyceraldehyde 3-phosphate <=> D-Ribose 5-phosphate + D-Xylulose 5-phosphate (R01641, EC 2.2.1.1). Catalysed by transketolase: DF168_01807.
4) D-Xylulose 5-phosphate <=> D-Ribulose 5-phosphate. D-Ribulose 5-phosphate <=> D-Xylulose 5-phosphate (R01529, EC 5.1.3.1). Catalysed by ribulose-phosphate 3-epimerase: rpe (DF168_01863).
5) D-Ribulose 5-phosphate <=> D-Ribose 5-phosphate. D-Ribose 5-phosphate <=> D-Ribulose 5-phosphate (R01056, EC 5.3.1.6). Catalysed by ribose 5-phosphate isomerase B: rpiB (DF168_01479).

[Serine biosynthesis, glycerate-3P => serine (module M00020, complete in this genome)]
1) 3-Phospho-D-glycerate <=> 3-Phosphonooxypyruvate. 3-Phospho-D-glycerate + NAD+ <=> 3-Phosphonooxypyruvate + NADH + H+ (R01513, EC 1.1.1.95). Catalysed by D-3-phosphoglycerate dehydrogenase / 2-oxoglutarate reductase: DF168_00441, DF168_00456, DF168_00708, DF168_01192, DF168_01527, DF168_01528, DF168_01584, serA_2 (DF168_02205).
2) 3-Phosphonooxypyruvate <=> O-Phospho-L-serine. O-Phospho-L-serine + 2-Oxoglutarate <=> 3-Phosphonooxypyruvate + L-Glutamate (R04173, EC 2.6.1.52). Catalysed by phosphoserine aminotransferase: serC_2 (DF168_02204).
3) O-Phospho-L-serine => L-Serine. O-Phospho-L-serine + H2O <=> L-Serine + Orthophosphate (R00582, EC 3.1.3.3). Catalysed by phosphoserine / homoserine phosphotransferase: DF168_00048.

[Citrate cycle, first carbon oxidation, oxaloacetate => 2-oxoglutarate (module M00010, complete in this genome)]
1) Oxaloacetate + Acetyl-CoA => Citrate. Citrate + CoA <=> Acetyl-CoA + H2O + Oxaloacetate (R00351, EC 2.3.3.1, 2.3.3.5). Catalysed by citrate synthase: gltA2 (DF168_00578); 2-methylcitrate synthase: prpC (DF168_01805).
2) Citrate => Isocitrate. Citrate <=> cis-Aconitate + H2O (R01325, EC 4.2.1.3). Catalysed by aconitate hydratase: acn (DF168_00911). Then: Isocitrate <=> cis-Aconitate + H2O (R01900, EC 4.2.1.3). Catalysed by aconitate hydratase: acn. Alternatively: Citrate <=> Isocitrate (R01324, EC 4.2.1.3). Catalysed by aconitate hydratase: acn.
3) Isocitrate => 2-Oxoglutarate. Isocitrate + NADP+ <=> Oxalosuccinate + NADPH + H+ (R01899, EC 1.1.1.42). Catalysed by isocitrate dehydrogenase: icd (DF168_00879). Then: Oxalosuccinate <=> 2-Oxoglutarate + CO2 (R00268, EC 1.1.1.42). Catalysed by isocitrate dehydrogenase: icd. Alternatively: Isocitrate + NADP+ <=> 2-Oxoglutarate + CO2 + NADPH + H+ (R00267, EC 1.1.1.42). Catalysed by isocitrate dehydrogenase: icd.

[Proline biosynthesis, glutamate => proline (module M00015, complete in this genome)]
1) L-Glutamate => L-Glutamyl 5-phosphate. ATP + L-Glutamate <=> ADP + L-Glutamyl 5-phosphate (R00239, EC 2.7.2.11). Catalysed by glutamate 5-kinase: proB (DF168_01826).
2) L-Glutamyl 5-phosphate => L-Glutamate 5-semialdehyde. L-Glutamate 5-semialdehyde + Orthophosphate + NADP+ <=> L-Glutamyl 5-phosphate + NADPH + H+ (R03313, EC 1.2.1.41). Catalysed by glutamate-5-semialdehyde dehydrogenase: proA_7 (DF168_01929).
3) L-Glutamate 5-semialdehyde => (S)-1-Pyrroline-5-carboxylate. L-Glutamate 5-semialdehyde <=> (S)-1-Pyrroline-5-carboxylate + H2O (R03314). Non-enzymatic.
4) (S)-1-Pyrroline-5-carboxylate => L-Proline. L-Proline + NADP+ <=> (S)-1-Pyrroline-5-carboxylate + NADPH + H+ (R01251, EC 1.5.1.2). Catalysed by pyrroline-5-carboxylate reductase: proC (DF168_00791).

[Arginine biosynthesis, ornithine => arginine (module M00844, complete in this genome)]
1) Carbamoyl phosphate + L-Ornithine => L-Citrulline. Carbamoyl phosphate + L-Ornithine <=> Orthophosphate + L-Citrulline (R01398, EC 2.1.3.3). Catalysed by ornithine carbamoyltransferase: argF (DF168_00936).
2) L-Citrulline + L-Aspartate => N-(L-Arginino)succinate. ATP + L-Citrulline + L-Aspartate <=> AMP + Diphosphate + N-(L-Arginino)succinate (R01954, EC 6.3.4.5). Catalysed by argininosuccinate synthase: argG (DF168_00937).
3) N-(L-Arginino)succinate => L-Arginine + Fumarate. N-(L-Arginino)succinate <=> Fumarate + L-Arginine (R01086, EC 4.3.2.1). Catalysed by argininosuccinate lyase: argH (DF168_01924).

[Lysine biosynthesis, succinyl-DAP pathway, aspartate => lysine (module M00016, partly present)]
1) L-Aspartate => 4-Phospho-L-aspartate. Reaction R00480 (lysC), as in step 1 of module M00527.
2) 4-Phospho-L-aspartate => L-Aspartate 4-semialdehyde. Reaction R02291 (asd), as in step 2 of module M00527.
3) L-Aspartate 4-semialdehyde => (2S,4S)-4-Hydroxy-2,3,4,5-tetrahydrodipicolinate. Reaction R10147 (dapA_3, yjhH), as in step 3 of module M00527.
4) (2S,4S)-4-Hydroxy-2,3,4,5-tetrahydrodipicolinate => 2,3,4,5-Tetrahydrodipicolinate. Reaction R04198 (dapB), as in step 4 of module M00527. Alternatively: Reaction R04199 (dapB), as in step 4 of module M00527.
5) 2,3,4,5-Tetrahydrodipicolinate => N-Succinyl-2-L-amino-6-oxoheptanedioate. Reaction R04365. No gene is listed for this step.
6) N-Succinyl-2-L-amino-6-oxoheptanedioate => N-Succinyl-LL-2,6-diaminoheptanedioate. N-Succinyl-LL-2,6-diaminoheptanedioate + 2-Oxoglutarate <=> N-Succinyl-2-L-amino-6-oxoheptanedioate + L-Glutamate (R04475, EC 2.6.1.17). Catalysed by acetylornithine/N-succinyldiaminopimelate aminotransferase: argD.
7) N-Succinyl-LL-2,6-diaminoheptanedioate => LL-2,6-Diaminoheptanedioate. N-Succinyl-LL-2,6-diaminoheptanedioate + H2O <=> Succinate + LL-2,6-Diaminoheptanedioate (R02734, EC 3.5.1.18). Catalysed by succinyl-diaminopimelate desuccinylase: dapE_2 (DF168_00825), dapE_4 (DF168_01768).
8) LL-2,6-Diaminoheptanedioate => meso-2,6-Diaminoheptanedioate. Reaction R02735 (dapF), as in step 6 of module M00527.
9) meso-2,6-Diaminoheptanedioate => L-Lysine. Reaction R00451 (lysA), as in step 7 of module M00527.

[Histidine biosynthesis, PRPP => histidine (module M00026, partly present)]
1) 5-Phospho-alpha-D-ribose 1-diphosphate => 1-(5-Phospho-D-ribosyl)-ATP. 1-(5-Phospho-D-ribosyl)-ATP + Diphosphate <=> ATP + 5-Phospho-alpha-D-ribose 1-diphosphate (R01071, EC 2.4.2.17). Catalysed by ATP phosphoribosyltransferase: hisG (DF168_02078).
2) 1-(5-Phospho-D-ribosyl)-ATP => Phosphoribosyl-AMP. Reaction R04035. No gene is listed for this step.
3) Phosphoribosyl-AMP => 5-(5-Phospho-D-ribosylaminoformimino)-1-(5-phosphoribosyl)-imidazole-4-carboxamide. Phosphoribosyl-AMP + H2O <=> 5-(5-Phospho-D-ribosylaminoformimino)-1-(5-phosphoribosyl)-imidazole-4-carboxamide (R04037, EC 3.5.4.19). Catalysed by phosphoribosyl-AMP cyclohydrolase: hisI (DF168_01036).
4) 5-(5-Phospho-D-ribosylaminoformimino)-1-(5-phosphoribosyl)-imidazole-4-carboxamide <=> N-(5'-Phospho-D-1'-ribulosylformimino)-5-amino-1-(5''-phospho-D-ribosyl)-4-imidazolecarboxamide (R04640, EC 5.3.1.16). Catalysed by phosphoribosylformimino-5-aminoimidazole carboxamide ribotide isomerase: hisA (DF168_01912).
5) N-(5'-Phospho-D-1'-ribulosylformimino)-5-amino-1-(5''-phospho-D-ribosyl)-4-imidazolecarboxamide => D-erythro-1-(Imidazol-4-yl)glycerol 3-phosphate. N-(5'-Phospho-D-1'-ribulosylformimino)-5-amino-1-(5''-phospho-D-ribosyl)-4-imidazolecarboxamide + L-Glutamine <=> D-erythro-1-(Imidazol-4-yl)glycerol 3-phosphate + 1-(5'-Phosphoribosyl)-5-amino-4-imidazolecarboxamide + L-Glutamate (R04558, EC 4.3.2.10). Catalysed by imidazole glycerol-phosphate synthase subunit HisF: hisF (DF168_02114); imidazole glycerol-phosphate synthase subunit HisH: hisH (DF168_02113).
6) D-erythro-1-(Imidazol-4-yl)glycerol 3-phosphate => 3-(Imidazol-4-yl)-2-oxopropyl phosphate. D-erythro-1-(Imidazol-4-yl)glycerol 3-phosphate <=> 3-(Imidazol-4-yl)-2-oxopropyl phosphate + H2O (R03457, EC 4.2.1.19). Catalysed by imidazoleglycerol-phosphate dehydratase: hisB (DF168_00577).
7) 3-(Imidazol-4-yl)-2-oxopropyl phosphate => L-Histidinol phosphate. L-Histidinol phosphate + 2-Oxoglutarate <=> 3-(Imidazol-4-yl)-2-oxopropyl phosphate + L-Glutamate (R03243, EC 2.6.1.9). Catalysed by histidinol-phosphate aminotransferase: hisC_1 (DF168_00576), hisC_2 (DF168_01121).
8) L-Histidinol phosphate => L-Histidinol. L-Histidinol phosphate + H2O <=> L-Histidinol + Orthophosphate (R03013, EC 3.1.3.15). Catalysed by histidinol-phosphatase: hisN (DF168_00584).
9) L-Histidinol => L-Histidinal. L-Histidinol + NAD+ <=> L-Histidinal + NADH + H+ (R03012, EC 1.1.1.23). Catalysed by histidinol dehydrogenase: hisD (DF168_00575).
10) L-Histidinal => L-Histidine. L-Histidinal + H2O + NAD+ <=> L-Histidine + NADH + H+ (R01163, EC 1.1.1.23). Catalysed by histidinol dehydrogenase: hisD.

[Methionine biosynthesis, aspartate => homoserine => methionine (module M00017, partly present)]
1) L-Aspartate => 4-Phospho-L-aspartate. Reaction R00480 (lysC), as in step 1 of module M00527.
2) 4-Phospho-L-aspartate => L-Aspartate 4-semialdehyde. Reaction R02291 (asd), as in step 2 of module M00527.
3) L-Aspartate 4-semialdehyde => L-Homoserine. Reaction R01773 (hom), as in step 3 of module M00018. Alternatively: Reaction R01775 (hom), as in step 3 of module M00018.
4) L-Homoserine => O-Succinyl-L-homoserine. Reaction R01777. No gene is listed for this step.
5) O-Succinyl-L-homoserine => L-Cystathionine. O-Succinyl-L-homoserine + L-Cysteine <=> L-Cystathionine + Succinate (R03260, EC 2.5.1.48). Catalysed by cystathionine gamma-synthase: metC (DF168_00797).
6) From the product of step 3: L-Homoserine => O-Phospho-L-homoserine. Reaction R01771 (DF168_00048), as in step 4 of module M00018.
7) O-Phospho-L-homoserine => L-Cystathionine. Reaction R13363. No gene is listed for this step.
8) L-Cystathionine => L-Homocysteine. Reaction R01286. No gene is listed for this step.
9) L-Homocysteine => L-Methionine. 5-Methyltetrahydrofolate + L-Homocysteine <=> Tetrahydrofolate + L-Methionine (R00946, EC 2.1.1.13). Catalysed by 5-methyltetrahydrofolate--homocysteine methyltransferase: yitJ_1 (DF168_00488), acsE (DF168_00927).

[Shikimate pathway, phosphoenolpyruvate + erythrose-4P => chorismate (module M00022, partly present)]
1) Phosphoenolpyruvate + D-Erythrose 4-phosphate => 2-Dehydro-3-deoxy-D-arabino-heptonate 7-phosphate. Phosphoenolpyruvate + D-Erythrose 4-phosphate + H2O <=> 2-Dehydro-3-deoxy-D-arabino-heptonate 7-phosphate + Orthophosphate (R01826, EC 2.5.1.54). Catalysed by 3-deoxy-7-phosphoheptulonate synthase: aroF (DF168_01225).
2) 2-Dehydro-3-deoxy-D-arabino-heptonate 7-phosphate => 3-Dehydroquinate. 2-Dehydro-3-deoxy-D-arabino-heptonate 7-phosphate <=> 3-Dehydroquinate + Orthophosphate (R03083, EC 4.2.3.4). Catalysed by 3-dehydroquinate synthase: aroB (DF168_00061).
3) 3-Dehydroquinate => 3-Dehydroshikimate. 3-Dehydroquinate <=> 3-Dehydroshikimate + H2O (R03084, EC 4.2.1.10). Catalysed by 3-dehydroquinate dehydratase II: yqhS (DF168_00948).
4) 3-Dehydroshikimate => Shikimate. Reaction R02413. No gene is listed for this step.
5) Shikimate => Shikimate 3-phosphate. ATP + Shikimate <=> ADP + Shikimate 3-phosphate (R02412, EC 2.7.1.71). Catalysed by shikimate kinase: aroK (DF168_00875).
6) Shikimate 3-phosphate => 5-O-(1-Carboxyvinyl)-3-phosphoshikimate. Phosphoenolpyruvate + Shikimate 3-phosphate <=> Orthophosphate + 5-O-(1-Carboxyvinyl)-3-phosphoshikimate (R03460, EC 2.5.1.19). Catalysed by 3-phosphoshikimate 1-carboxyvinyltransferase: aroA (DF168_00050).
7) 5-O-(1-Carboxyvinyl)-3-phosphoshikimate => Chorismate. 5-O-(1-Carboxyvinyl)-3-phosphoshikimate <=> Chorismate + Orthophosphate (R01714, EC 4.2.3.5). Catalysed by chorismate synthase: aroC (DF168_00422).

[Glycolysis, core module involving three-carbon compounds (module M00002, partly present)]
1) Glycerone phosphate <=> D-Glyceraldehyde 3-phosphate. D-Glyceraldehyde 3-phosphate <=> Glycerone phosphate (R01015, EC 5.3.1.1). Catalysed by triosephosphate isomerase (TIM): tpiA (DF168_00867).
2) D-Glyceraldehyde 3-phosphate <=> 3-Phospho-D-glyceroyl phosphate. D-Glyceraldehyde 3-phosphate + Orthophosphate + NAD+ <=> 3-Phospho-D-glyceroyl phosphate + NADH + H+ (R01061, EC 1.2.1.12). Catalysed by glyceraldehyde 3-phosphate dehydrogenase (phosphorylating): gap2 (DF168_02126).
3) 3-Phospho-D-glyceroyl phosphate <=> 3-Phospho-D-glycerate. ATP + 3-Phospho-D-glycerate <=> ADP + 3-Phospho-D-glyceroyl phosphate (R01512, EC 2.7.2.3). Catalysed by phosphoglycerate kinase: pgk_tpi (DF168_00868).
4) 3-Phospho-D-glycerate <=> 2-Phospho-D-glycerate. 2-Phospho-D-glycerate <=> 3-Phospho-D-glycerate (R01518, EC 5.4.2.12). Catalysed by 2,3-bisphosphoglycerate-independent phosphoglycerate mutase: gpmI (DF168_00904).
5) 2-Phospho-D-glycerate <=> Phosphoenolpyruvate. 2-Phospho-D-glycerate <=> Phosphoenolpyruvate + H2O (R00658, EC 4.2.1.11). Catalysed by enolase 1/2/3: eno (DF168_01819).
6) Phosphoenolpyruvate => Pyruvate. Reaction R00200. No gene is listed for this step.

[Isoleucine biosynthesis, pyruvate => 2-oxobutanoate (module M00535, partly present)]
1) Pyruvate => (R)-2-Methylmalate. Reaction R07399. No gene is listed for this step.
2) (R)-2-Methylmalate => 2-Methylmaleate. (R)-2-Methylmalate <=> 2-Methylmaleate + H2O (R03896, EC 4.2.1.35). Catalysed by 3-isopropylmalate/(R)-2-methylmalate dehydratase large subunit: leuC (DF168_00353); 3-isopropylmalate/(R)-2-methylmalate dehydratase small subunit: leuD (DF168_00354).
3) 2-Methylmaleate => D-erythro-3-Methylmalate. 2-Methylmaleate + H2O <=> D-erythro-3-Methylmalate (R03898, EC 4.2.1.35). Catalysed by 3-isopropylmalate/(R)-2-methylmalate dehydratase large subunit: leuC; 3-isopropylmalate/(R)-2-methylmalate dehydratase small subunit: leuD.
4) D-erythro-3-Methylmalate => 2-Oxobutanoate. 2-Oxobutanoate + CO2 + NADH + H+ <=> D-erythro-3-Methylmalate + NAD+ (R00994, EC 1.1.1.85). Catalysed by 3-isopropylmalate dehydrogenase: leuB (DF168_00827).

[Further reactions]
* N-Acetyl-L-citrulline => L-Citrulline. N-Acetyl-L-citrulline + H2O <=> Acetate + L-Citrulline (R09107, EC 3.5.1.16). Catalysed by acetylornithine deacetylase: argE_1, argE_2.
* L-Threonine => 2-Oxobutanoate. L-Threonine <=> 2-Oxobutanoate + Ammonia (R00996, EC 4.3.1.19). Catalysed by threonine dehydratase: tdcB (DF168_01460).
* L-Methionine => S-Adenosyl-L-methionine. Orthophosphate + Diphosphate + S-Adenosyl-L-methionine <=> ATP + L-Methionine + H2O (R00177, EC 2.5.1.6). Catalysed by S-adenosylmethionine synthetase: metK (DF168_00872).
* S-Adenosyl-L-homocysteine => S-Ribosyl-L-homocysteine. S-Adenosyl-L-homocysteine + H2O <=> S-Ribosyl-L-homocysteine + Adenine (R00194, EC 3.2.2.9). Catalysed by adenosylhomocysteine nucleosidase: mtnN (DF168_01364).
* D-Fructose 6-phosphate <=> D-Fructose 1,6-bisphosphate. ATP + D-Fructose 6-phosphate <=> ADP + D-Fructose 1,6-bisphosphate (R00756, EC 2.7.1.11). Catalysed by ATP-dependent phosphofructokinase / diphosphate-dependent phosphofructokinase: pfp (DF168_02031).
* D-Fructose 1,6-bisphosphate <=> D-Glyceraldehyde 3-phosphate. D-Fructose 1,6-bisphosphate <=> Glycerone phosphate + D-Glyceraldehyde 3-phosphate (R01068, EC 4.1.2.13). Catalysed by fructose-bisphosphate aldolase, class I: fda (DF168_01138).
* Chorismate <=> Prephenate (R01715, EC 5.4.99.5). Catalysed by chorismate mutase / prephenate dehydratase: pheA (DF168_01711).
* Prephenate => Phenylpyruvate. Prephenate <=> Phenylpyruvate + H2O + CO2 (R01373, EC 4.2.1.51). Catalysed by chorismate mutase / prephenate dehydratase: pheA.
* Phenylpyruvate => L-Phenylalanine. L-Phenylalanine + 2-Oxoglutarate <=> Phenylpyruvate + L-Glutamate (R00694, EC 2.6.1.9). Catalysed by histidinol-phosphate aminotransferase: hisC_1, hisC_2.
* 3-(4-Hydroxyphenyl)pyruvate => L-Tyrosine. L-Tyrosine + 2-Oxoglutarate <=> 3-(4-Hydroxyphenyl)pyruvate + L-Glutamate (R00734, EC 2.6.1.9). Catalysed by histidinol-phosphate aminotransferase: hisC_1, hisC_2.
* L-Arogenate => L-Phenylalanine. L-Arogenate <=> L-Phenylalanine + H2O + CO2 (R00691, EC 4.2.1.51). Catalysed by chorismate mutase / prephenate dehydratase: pheA.
* L-Serine + L-Homocysteine => L-Cystathionine. L-Serine + L-Homocysteine <=> L-Cystathionine + H2O (R01290, EC 4.2.1.22). Catalysed by cystathionine beta-synthase: cbs (DF168_00139).
* D-Ribose 5-phosphate => 5-Phospho-alpha-D-ribose 1-diphosphate. ATP + D-Ribose 5-phosphate <=> AMP + 5-Phospho-alpha-D-ribose 1-diphosphate (R01049, EC 2.7.6.1). Catalysed by ribose-phosphate pyrophosphokinase: prs (DF168_02225).
* 3-Methyl-2-oxobutanoic acid => alpha-Isopropylmalate. alpha-Isopropylmalate + CoA <=> Acetyl-CoA + 3-Methyl-2-oxobutanoic acid + H2O (R01213, EC 2.3.3.13). Catalysed by 2-isopropylmalate synthase: cimA (DF168_00823), leuA (DF168_01059).
* alpha-Isopropylmalate => (2R,3S)-3-Isopropylmalate. (2R,3S)-3-Isopropylmalate <=> alpha-Isopropylmalate (R10170, EC 4.2.1.33). Catalysed by 3-isopropylmalate/(R)-2-methylmalate dehydratase large subunit: leuC; 3-isopropylmalate/(R)-2-methylmalate dehydratase small subunit: leuD.
* (2R,3S)-3-Isopropylmalate => 4-Methyl-2-oxopentanoate. (2R,3S)-3-Isopropylmalate + NAD+ <=> 4-Methyl-2-oxopentanoate + CO2 + NADH + H+ (R10052, EC 1.1.1.85). Catalysed by 3-isopropylmalate dehydrogenase: leuB.
* L-Glutamate => L-Glutamine. ATP + L-Glutamate + Ammonia <=> ADP + Orthophosphate + L-Glutamine (R00253, EC 6.3.1.2). Catalysed by glutamine synthetase: DF168_02100, glnA (DF168_02208).
* L-Glutamine => L-Glutamate. 2 L-Glutamate + NADP+ <=> L-Glutamine + 2-Oxoglutarate + NADPH + H+ (R00114, EC 1.4.1.13). Catalysed by glutamate synthase (NADPH) small chain: gltD (DF168_02011).
* L-Threonine <=> Glycine. L-Threonine <=> Glycine + Acetaldehyde (R00751, EC 4.1.2.48). Catalysed by threonine aldolase: ltaA (DF168_00284), ltaE (DF168_02142).
* Glycine <=> L-Serine. 5,10-Methylenetetrahydrofolate + Glycine + H2O <=> Tetrahydrofolate + L-Serine (R00945, EC 2.1.2.1). Catalysed by glycine hydroxymethyltransferase: DF168_00313, gcvT (DF168_02094).
* L-Serine => Pyruvate. L-Serine <=> Pyruvate + Ammonia (R00220, EC 4.3.1.19). Catalysed by threonine dehydratase: tdcB.
* (S)-1-Pyrroline-5-carboxylate => L-Proline. L-Proline + NAD+ <=> (S)-1-Pyrroline-5-carboxylate + NADH + H+ (R01248, EC 1.5.1.2). Catalysed by pyrroline-5-carboxylate reductase: proC.
* O-Acetyl-L-serine => S-Sulfo-L-cysteine. O-Acetyl-L-serine + Thiosulfate <=> S-Sulfo-L-cysteine + Acetate (R03132, EC 2.5.1.144). Catalysed by S-sulfo-L-cysteine synthase (O-acetyl-L-serine-dependent): cysM (DF168_00804).
* L-Histidinol => L-Histidine. L-Histidinol + 2 NAD+ + H2O <=> L-Histidine + 2 NADH + 2 H+ (R01158, EC 1.1.1.23). Catalysed by histidinol dehydrogenase: hisD.
* L-Leucine <=> 4-Methyl-2-oxopentanoate. L-Leucine + 2-Oxoglutarate <=> 4-Methyl-2-oxopentanoate + L-Glutamate (R01090, EC 2.6.1.42). Catalysed by branched-chain amino acid aminotransferase: ilvE_1, ilvE_2, ilvE_3.

[Modules complete in this genome]
* Lysine biosynthesis, DAP aminotransferase pathway, aspartate => lysine (M00527)
* Valine/isoleucine biosynthesis, pyruvate => valine / 2-oxobutanoate => isoleucine (M00019)
* Serine biosynthesis, glycerate-3P => serine (M00020)
* Tryptophan biosynthesis, chorismate => tryptophan (M00023)
* Ornithine biosynthesis, glutamate => ornithine (M00028)
* Citrate cycle, first carbon oxidation, oxaloacetate => 2-oxoglutarate (M00010)
* PRPP biosynthesis, ribose-5P => PRPP (M00005)
* Pentose phosphate pathway, non-oxidative phase, fructose-6P => ribose-5P (M00007)
* Proline biosynthesis, glutamate => proline (M00015)
* Threonine biosynthesis, aspartate => homoserine => threonine (M00018)
* Isoleucine biosynthesis, threonine => 2-oxobutanoate => isoleucine (M00570)
* Leucine biosynthesis, 2-oxoisovalerate => 2-oxoisocaproate (M00432)
* Arginine biosynthesis, ornithine => arginine (M00844)
